filtered-Reactions.tbl (DriesClose/Validation-PaRMMoSaHN): choline biosynthesis III
Organism: an organism or community that the file does not name
4 reactions and 1 gene.

1. CDP-choline:1,2-diacyl-sn-glycerol cholinephosphotransferase (rxn05971_c0), EC 2.7.8.2, 2.7.8.16
   CDPcholine + 1,2-Diacyl-sn-glycerol => H+ + CMP + Lecithin  (cytosol)
   Genes: EGBHEG_20505

2. CDP-choline:1-alkyl-2-acetylglycerol cholinephosphotransferase (rxn06652_c0), EC 2.7.8.2, 2.7.8.16
   CDPcholine + 1-Alkyl-2-acetyl-sn-glycerol <=> H+ + CMP + 2-Acetyl-1-alkyl-sn-glycero-3-phosphocholine  (cytosol)
   Genes: EGBHEG_20505

3. CMP-N-trimethyl-2-aminoethylphosphonate:1,2-diacylglycerol cholinephosphotransferase (rxn06812_c0), EC 2.7.8.2, 2.7.8.16
   1,2-Diacyl-sn-glycerol + CMP-2-trimethylaminoethylphosphonate <=> H+ + CMP + Diacylglyceryl-2-trimethylaminoethylphosphonate  (cytosol)
   Genes: EGBHEG_20505

4. rxn07266 (rxn07266_c0), EC 2.7.8.2, 2.7.8.16
   CDPcholine + 1-Alkyl-2-acylglycerol <=> H+ + CMP + 1-Radyl-2-acyl-sn-glycero-3-phosphocholine  (cytosol)
   Genes: EGBHEG_20505